# Biosynthesis of cofactors - Aeromonas allosaccharophila (part 2 of 2)
KEGG pathway aall01240
Organism: Aeromonas allosaccharophila (Prokaryotes > Bacteria > other Gammaproteobacteria > Aeromonas)
Projected from a reference pathway through KEGG orthologs, so not all of it need apply to this organism.

De novo pyrimidine biosynthesis, glutamine (+ PRPP) => UMP (module M00051, complete in this genome):
3) N-Carbamoyl-L-aspartate => (S)-Dihydroorotate. (S)-Dihydroorotate + H2O <=> N-Carbamoyl-L-aspartate (R01993, EC 3.5.2.3). Catalysed by dihydroorotase: I6G90_08080.
4) (S)-Dihydroorotate => Orotate. (S)-Dihydroorotate + Quinone <=> Orotate + Hydroquinone (R01868, EC 1.3.5.2). Catalysed by dihydroorotate dehydrogenase: pyrD (I6G90_04915).
5) Orotate + 5-Phospho-alpha-D-ribose 1-diphosphate => Orotidine 5'-phosphate. Orotidine 5'-phosphate + Diphosphate <=> Orotate + 5-Phospho-alpha-D-ribose 1-diphosphate (R01870, EC 2.4.2.10). Catalysed by orotate phosphoribosyltransferase: pyrE (I6G90_16740).
6) Orotidine 5'-phosphate => UMP. Orotidine 5'-phosphate <=> UMP + CO2 (R00965, EC 4.1.1.23). Catalysed by orotidine-5'-phosphate decarboxylase: pyrF (I6G90_03535).

Pyrimidine ribonucleotide biosynthesis, UMP => UDP/UTP,CDP/CTP (module M00052, complete in this genome):
1) UMP <=> UDP. ATP + UMP <=> ADP + UDP (R00158, EC 2.7.4.22). Catalysed by uridylate kinase: pyrH (I6G90_20990).
2) UDP <=> UTP. ATP + UDP <=> ADP + UTP (R00156, EC 2.7.4.6). Catalysed by nucleoside-diphosphate kinase: ndk (I6G90_03215).
3) UTP => CTP. ATP + UTP + Ammonia <=> ADP + Orthophosphate + CTP (R00571, EC 6.3.4.2). Catalysed by CTP synthase: pyrG (I6G90_12215). Alternatively: ATP + UTP + L-Glutamine + H2O <=> ADP + Orthophosphate + CTP + L-Glutamate (R00573, EC 6.3.4.2). Catalysed by CTP synthase: pyrG.
4) CTP <=> CDP. ATP + CDP <=> ADP + CTP (R00570, EC 2.7.4.6). Catalysed by nucleoside-diphosphate kinase: ndk.

NAD biosynthesis, aspartate => quinolinate => NAD (module M00115, complete in this genome):
1) L-Aspartate => Iminoaspartate. L-Aspartate + Oxygen <=> Iminoaspartate + Hydrogen peroxide (R00481, EC 1.4.3.16). Catalysed by L-aspartate oxidase: nadB (I6G90_20350).
2) Iminoaspartate => Quinolinate. Quinolinate + 2 H2O + Orthophosphate <=> Iminoaspartate + Glycerone phosphate (R04292, EC 2.5.1.72). Catalysed by quinolinate synthase: nadA (I6G90_12545).
3) Quinolinate => Nicotinate D-ribonucleotide. Nicotinate D-ribonucleotide + Diphosphate + CO2 <=> Quinolinate + 5-Phospho-alpha-D-ribose 1-diphosphate (R03348, EC 2.4.2.19). Catalysed by nicotinate-nucleotide pyrophosphorylase (carboxylating): nadC (I6G90_13930).
4) Nicotinate D-ribonucleotide => Deamino-NAD+. ATP + Nicotinate D-ribonucleotide <=> Diphosphate + Deamino-NAD+ (R03005, EC 2.7.7.18). Catalysed by nicotinate-nucleotide adenylyltransferase: nadD (I6G90_10990).
5) Deamino-NAD+ => NAD+. ATP + Deamino-NAD+ + L-Glutamine + H2O <=> AMP + Diphosphate + NAD+ + L-Glutamate (R00257, EC 6.3.5.1). Catalysed by NAD+ synthase (glutamine-hydrolysing): I6G90_18920.

Coenzyme A biosynthesis, pantothenate => CoA (module M00120, complete in this genome):
1) Pantothenate => D-4'-Phosphopantothenate. ATP + Pantothenate <=> ADP + D-4'-Phosphopantothenate (R03018, EC 2.7.1.33). Catalysed by type I pantothenate kinase: I6G90_17355.
2) D-4'-Phosphopantothenate => (R)-4'-Phosphopantothenoyl-L-cysteine. CTP + D-4'-Phosphopantothenate + L-Cysteine <=> CMP + Diphosphate + (R)-4'-Phosphopantothenoyl-L-cysteine (R04231, EC 6.3.2.5). Catalysed by phosphopantothenoylcysteine decarboxylase / phosphopantothenate---cysteine ligase: coaBC (I6G90_16450).
3) (R)-4'-Phosphopantothenoyl-L-cysteine => Pantetheine 4'-phosphate. (R)-4'-Phosphopantothenoyl-L-cysteine <=> Pantetheine 4'-phosphate + CO2 (R03269, EC 4.1.1.36). Catalysed by phosphopantothenoylcysteine decarboxylase / phosphopantothenate---cysteine ligase: coaBC.
4) Pantetheine 4'-phosphate => Dephospho-CoA. ATP + Pantetheine 4'-phosphate <=> Diphosphate + Dephospho-CoA (R03035, EC 2.7.7.3). Catalysed by pantetheine-phosphate adenylyltransferase: coaD (I6G90_16485).
5) Dephospho-CoA => CoA. ATP + Dephospho-CoA <=> ADP + CoA (R00130, EC 2.7.1.24). Catalysed by dephospho-CoA kinase: coaE (I6G90_13955).

Biotin biosynthesis, pimeloyl-ACP/CoA => biotin (module M00123, complete in this genome):
1) Pimeloyl-[acyl-carrier protein] => 8-Amino-7-oxononanoate. Pimeloyl-[acyl-carrier protein] + L-Alanine <=> 8-Amino-7-oxononanoate + Acyl-carrier protein + CO2 (R10124, EC 2.3.1.47). Catalysed by 8-amino-7-oxononanoate synthase: bioF (I6G90_01800).
2) New starting compound: Pimeloyl-CoA => 8-Amino-7-oxononanoate. Pimeloyl-CoA + L-Alanine <=> 8-Amino-7-oxononanoate + CoA + CO2 (R03210, EC 2.3.1.47). Catalysed by 8-amino-7-oxononanoate synthase: bioF.
3) 8-Amino-7-oxononanoate => 7,8-Diaminononanoate. S-Adenosyl-L-methionine + 8-Amino-7-oxononanoate <=> S-Adenosyl-4-methylthio-2-oxobutanoate + 7,8-Diaminononanoate (R03231, EC 2.6.1.62). Catalysed by adenosylmethionine---8-amino-7-oxononanoate aminotransferase: bioA (I6G90_01790).
4) 7,8-Diaminononanoate => Dethiobiotin. ATP + 7,8-Diaminononanoate + CO2 <=> ADP + Orthophosphate + Dethiobiotin (R03182, EC 6.3.3.3). Catalysed by dethiobiotin synthetase: bioD (I6G90_01810).
5) Dethiobiotin => Biotin. Dethiobiotin + Sulfur donor + 2 S-Adenosyl-L-methionine + 2 e- + 2 H+ <=> Biotin + 2 L-Methionine + 2 5'-Deoxyadenosine (R01078, EC 2.8.1.6). Catalysed by biotin synthase: bioB (I6G90_01795).

Molybdenum cofactor biosynthesis, GTP => molybdenum cofactor (module M00880, complete in this genome):
1) GTP => (8S)-3',8-Cyclo-7,8-dihydroguanosine 5'-triphosphate. GTP + S-Adenosyl-L-methionine + Reduced acceptor <=> (8S)-3',8-Cyclo-7,8-dihydroguanosine 5'-triphosphate + 5'-Deoxyadenosine + L-Methionine + Acceptor (R09394, EC 4.1.99.22). Catalysed by GTP 3',8-cyclase: moaA (I6G90_09025).
2) (8S)-3',8-Cyclo-7,8-dihydroguanosine 5'-triphosphate => Precursor Z. (8S)-3',8-Cyclo-7,8-dihydroguanosine 5'-triphosphate + H2O <=> Precursor Z + Diphosphate (R11372, EC 4.6.1.17). Catalysed by cyclic pyranopterin monophosphate synthase: moaC (I6G90_08980).
3) Precursor Z => Molybdopterin. Precursor Z + 2 Thiocarboxy-[sulfur-carrier protein] <=> Molybdopterin + 2 Sulfur-carrier protein (R09395, EC 2.8.1.12). Catalysed by molybdopterin synthase catalytic subunit: moaE (I6G90_08970).
4) Molybdopterin => Adenylated molybdopterin. ATP + Molybdopterin <=> Diphosphate + Adenylated molybdopterin (R09726, EC 2.7.7.75). Catalysed by molybdopterin adenylyltransferase: moaB (I6G90_08985); molybdopterin adenylyltransferase: mog (I6G90_20910).
5) Adenylated molybdopterin => Molybdoenzyme molybdenum cofactor. Adenylated molybdopterin + Molybdate <=> Molybdoenzyme molybdenum cofactor + AMP + H2O (R09735, EC 2.10.1.1). Catalysed by molybdopterin molybdotransferase: moeA (I6G90_08935), I6G90_10135.

Adenine ribonucleotide biosynthesis, IMP => ADP,ATP (module M00049, complete in this genome):
1) IMP => N6-(1,2-Dicarboxyethyl)-AMP. GTP + IMP + L-Aspartate <=> GDP + Orthophosphate + N6-(1,2-Dicarboxyethyl)-AMP (R01135, EC 6.3.4.4). Catalysed by adenylosuccinate synthase: I6G90_10370.
2) N6-(1,2-Dicarboxyethyl)-AMP => AMP. N6-(1,2-Dicarboxyethyl)-AMP <=> Fumarate + AMP (R01083, EC 4.3.2.2). Catalysed by adenylosuccinate lyase: purB (I6G90_09700).
3) AMP => ADP. ATP + AMP <=> 2 ADP (R00127, EC 2.7.4.3). Catalysed by adenylate kinase: adk (I6G90_06950).
4) ADP => ATP. ATP + NDP <=> ADP + Nucleoside triphosphate (R00331, EC 2.7.4.6). Catalysed by nucleoside-diphosphate kinase: ndk.

C1-unit interconversion, prokaryotes (module M00140, complete in this genome):
1) Tetrahydrofolate => 5,10-Methylenetetrahydrofolate. 5,10-Methylenetetrahydrofolate + Glycine + H2O <=> Tetrahydrofolate + L-Serine (R00945, EC 2.1.2.1). Catalysed by glycine hydroxymethyltransferase: I6G90_20145.
2) 5,10-Methylenetetrahydrofolate <=> 5,10-Methenyltetrahydrofolate. 5,10-Methylenetetrahydrofolate + NADP+ <=> 5,10-Methenyltetrahydrofolate + NADPH (R01220, EC 1.5.1.5). Catalysed by methylenetetrahydrofolate dehydrogenase (NADP+) / methenyltetrahydrofolate cyclohydrolase: folD (I6G90_07050).
3) 5,10-Methenyltetrahydrofolate <=> 10-Formyltetrahydrofolate. 5,10-Methenyltetrahydrofolate + H2O <=> 10-Formyltetrahydrofolate + H+ (R01655, EC 3.5.4.9). Catalysed by methylenetetrahydrofolate dehydrogenase (NADP+) / methenyltetrahydrofolate cyclohydrolase: folD.
4) 10-Formyltetrahydrofolate => Tetrahydrofolate. Tetrahydrofolate + Formate + ATP <=> ADP + Orthophosphate + 10-Formyltetrahydrofolate (R00943, EC 6.3.4.3). Catalysed by formate--tetrahydrofolate ligase: I6G90_08920.

Lipoic acid biosynthesis, plants and bacteria, octanoyl-ACP => dihydrolipoyl-E2/H (module M00881, complete in this genome):
1) Octanoyl-[acp] => [Lipoyl-carrier protein E2]-N6-octanoyl-L-lysine. Octanoyl-[acp] + Lipoyl-carrier protein E2 <=> [Lipoyl-carrier protein E2]-N6-octanoyl-L-lysine + Acyl-carrier protein (R12427, EC 2.3.1.181). Catalysed by lipoyl(octanoyl) transferase: lipB (I6G90_11035).
2) [Lipoyl-carrier protein E2]-N6-octanoyl-L-lysine => Enzyme N6-(dihydrolipoyl)lysine. [Lipoyl-carrier protein E2]-N6-octanoyl-L-lysine + [Fe-S] cluster scaffold protein carrying a [4Fe-4S]2+ cluster + 2 S-Adenosyl-L-methionine + 2 Reduced [2Fe-2S] ferredoxin + 8 H+ <=> Enzyme N6-(dihydrolipoyl)lysine + [Fe-S] cluster scaffold protein + 2 Hydrogen sulfide + 4 Fe2+ + 2 L-Methionine + 2 5'-Deoxyadenosine + 2 Oxidized [2Fe-2S] ferredoxin (R12423, EC 2.8.1.8). Catalysed by lipoyl synthase: lipA (I6G90_11040).
3) From the substrate of step 1: Octanoyl-[acp] => [Glycine cleavage system H]-N6-octanoyl-L-lysine. Octanoyl-[acp] + Glycine cleavage system H <=> [Glycine cleavage system H]-N6-octanoyl-L-lysine + Acyl-carrier protein (R12428, EC 2.3.1.181). Catalysed by lipoyl(octanoyl) transferase: lipB.
4) [Glycine cleavage system H]-N6-octanoyl-L-lysine => Dihydrolipoylprotein. [Glycine cleavage system H]-N6-octanoyl-L-lysine + [Fe-S] cluster scaffold protein carrying a [4Fe-4S]2+ cluster + 2 S-Adenosyl-L-methionine + 2 Reduced [2Fe-2S] ferredoxin + 8 H+ <=> Dihydrolipoylprotein + [Fe-S] cluster scaffold protein + 2 Hydrogen sulfide + 4 Fe2+ + 2 L-Methionine + 2 5'-Deoxyadenosine + 2 Oxidized [2Fe-2S] ferredoxin (R12424, EC 2.8.1.8). Catalysed by lipoyl synthase: lipA.

Glutathione biosynthesis, glutamate => glutathione (module M00118, complete in this genome):
1) L-Glutamate => gamma-L-Glutamyl-L-cysteine. ATP + L-Glutamate + L-Cysteine <=> ADP + Orthophosphate + gamma-L-Glutamyl-L-cysteine (R00894, EC 6.3.2.2). Catalysed by glutamate---cysteine ligase: I6G90_19090.
2) gamma-L-Glutamyl-L-cysteine => Glutathione. ATP + gamma-L-Glutamyl-L-cysteine + Glycine <=> ADP + Orthophosphate + Glutathione (R00497, EC 6.3.2.3). Catalysed by glutathione synthase: gshB (I6G90_21150).

Pimeloyl-ACP biosynthesis, BioC-BioH pathway, malonyl-ACP => pimeloyl-ACP (module M00572, partly present):
1) Malonyl-[acyl-carrier protein] => Malonyl-[acp] methyl ester. S-Adenosyl-L-methionine + Malonyl-[acyl-carrier protein] <=> S-Adenosyl-L-homocysteine + Malonyl-[acp] methyl ester (R09543, EC 2.1.1.197). Catalysed by malonyl-CoA O-methyltransferase: bioC (I6G90_01805).
2) Malonyl-[acp] methyl ester => 3-Ketoglutaryl-[acp] methyl ester. Malonyl-[acp] methyl ester + Malonyl-[acyl-carrier protein] <=> 3-Ketoglutaryl-[acp] methyl ester + CO2 + Acyl-carrier protein (R10115, EC 2.3.1.179, 2.3.1.41). Catalysed by 3-oxoacyl-[acyl-carrier-protein] synthase I: fabB (I6G90_06560), I6G90_20490; 3-oxoacyl-[acyl-carrier-protein] synthase II: fabF (I6G90_05335), I6G90_20475.
3) 3-Ketoglutaryl-[acp] methyl ester => 3-Hydroxyglutaryl-[acp] methyl ester. 3-Ketoglutaryl-[acp] methyl ester + NADPH + H+ <=> 3-Hydroxyglutaryl-[acp] methyl ester + NADP+ (R10116, EC 1.1.1.100). Catalysed by 3-oxoacyl-[acyl-carrier protein] reductase: fabG (I6G90_05345), I6G90_06310, I6G90_13870, fabG (I6G90_20480).
4) 3-Hydroxyglutaryl-[acp] methyl ester => Enoylglutaryl-[acp] methyl ester. 3-Hydroxyglutaryl-[acp] methyl ester <=> Enoylglutaryl-[acp] methyl ester + H2O (R10117, EC 4.2.1.59). Catalysed by 3-hydroxyacyl-[acyl-carrier-protein] dehydratase: fabZ (I6G90_21035).
5) Enoylglutaryl-[acp] methyl ester => Glutaryl-[acp] methyl ester. Reaction R10118. No gene is listed for this step.
6) Glutaryl-[acp] methyl ester => 3-Ketopimeloyl-[acp] methyl ester. Glutaryl-[acp] methyl ester + Malonyl-[acyl-carrier protein] <=> 3-Ketopimeloyl-[acp] methyl ester + CO2 + Acyl-carrier protein (R10119, EC 2.3.1.179, 2.3.1.41). Catalysed by 3-oxoacyl-[acyl-carrier-protein] synthase I: fabB, I6G90_20490; 3-oxoacyl-[acyl-carrier-protein] synthase II: fabF, I6G90_20475.
7) 3-Ketopimeloyl-[acp] methyl ester => 3-Hydroxypimeloyl-[acp] methyl ester. 3-Ketopimeloyl-[acp] methyl ester + NADPH + H+ <=> 3-Hydroxypimeloyl-[acp] methyl ester + NADP+ (R10120, EC 1.1.1.100). Catalysed by 3-oxoacyl-[acyl-carrier protein] reductase: fabG, I6G90_06310, I6G90_13870.
8) 3-Hydroxypimeloyl-[acp] methyl ester => Enoylpimeloyl-[acp] methyl ester. 3-Hydroxypimeloyl-[acp] methyl ester <=> Enoylpimeloyl-[acp] methyl ester + H2O (R10121, EC 4.2.1.59). Catalysed by 3-hydroxyacyl-[acyl-carrier-protein] dehydratase: fabZ.
9) Enoylpimeloyl-[acp] methyl ester => Pimeloyl-[acyl-carrier protein] methyl ester. Reaction R10122. No gene is listed for this step.
10) Pimeloyl-[acyl-carrier protein] methyl ester => Pimeloyl-[acyl-carrier protein]. Pimeloyl-[acyl-carrier protein] methyl ester + H2O <=> Pimeloyl-[acyl-carrier protein] + Methanol (R09725, EC 3.1.1.85). Catalysed by pimeloyl-[acyl-carrier protein] methyl ester esterase: bioH (I6G90_14875).

Pantothenate biosynthesis, valine/L-aspartate => pantothenate (module M00119, partly present):
1) L-Valine <=> 3-Methyl-2-oxobutanoic acid. L-Valine + 2-Oxoglutarate <=> 3-Methyl-2-oxobutanoic acid + L-Glutamate (R01214, EC 2.6.1.42). Catalysed by branched-chain amino acid aminotransferase: I6G90_16825.
2) 3-Methyl-2-oxobutanoic acid => 2-Dehydropantoate. 5,10-Methylenetetrahydrofolate + 3-Methyl-2-oxobutanoic acid + H2O <=> Tetrahydrofolate + 2-Dehydropantoate (R01226, EC 2.1.2.11). Catalysed by 3-methyl-2-oxobutanoate hydroxymethyltransferase: panB (I6G90_12375).
3) 2-Dehydropantoate => (R)-Pantoate. (R)-Pantoate + NADP+ <=> 2-Dehydropantoate + NADPH + H+ (R02472, EC 1.1.1.169). Catalysed by 2-dehydropantoate 2-reductase: I6G90_11280.
4) New starting compound: L-Aspartate => beta-Alanine. Reaction R00489. No gene is listed for this step.
5) (R)-Pantoate + beta-Alanine => Pantothenate. ATP + (R)-Pantoate + beta-Alanine <=> AMP + Diphosphate + Pantothenate (R02473, EC 6.3.2.1). Catalysed by pantoate--beta-alanine ligase: panC (I6G90_12370).

Further reactions:
* Cob(II)yrinate a,c diamide => Adenosyl cobyrinate a,c diamide. 2 ATP + 2 Cob(II)yrinate a,c diamide + [Reduced NADPH---hemoprotein reductase] <=> 2 Triphosphate + 2 Adenosyl cobyrinate a,c diamide + [Oxidized NADPH---hemoprotein reductase] (R12184, EC 2.5.1.17). Catalysed by cob(I)alamin adenosyltransferase: I6G90_03565, I6G90_15150.
* Adenosyl cobyrinate hexaamide => Adenosyl cobinamide. ATP + Adenosyl cobyrinate hexaamide + (R)-1-Aminopropan-2-ol <=> ADP + Orthophosphate + Adenosyl cobinamide (R07302, EC 6.3.1.10). Catalysed by adenosylcobinamide-phosphate synthase: I6G90_07860.
* Adenosyl cobyrinate hexaamide => Adenosyl cobinamide phosphate. Adenosyl cobyrinate hexaamide + D-1-Aminopropan-2-ol O-phosphate + ATP <=> Adenosyl cobinamide phosphate + ADP + Orthophosphate (R06529, EC 6.3.1.10). Catalysed by adenosylcobinamide-phosphate synthase: I6G90_07860.
* Coproporphyrin III => Fe-coproporphyrin III. Fe-coproporphyrin III + 2 H+ <=> Coproporphyrin III + Fe2+ (R11329, EC 4.99.1.9). Catalysed by protoporphyrin/coproporphyrin ferrochelatase: hemH.
* D-Fructose 6-phosphate => D-Mannose 6-phosphate. D-Mannose 6-phosphate <=> D-Fructose 6-phosphate (R00772, EC 5.3.1.8). Catalysed by mannose-6-phosphate isomerase: manA (I6G90_08380).
* D-Glucose 1-phosphate => UDP-glucose. UTP + D-Glucose 1-phosphate <=> Diphosphate + UDP-glucose (R00289, EC 2.7.7.9). Catalysed by UTP--glucose-1-phosphate uridylyltransferase: galU (I6G90_19510).
* UDP-glucose => UDP-glucuronate. UDP-glucose + H2O + 2 NAD+ <=> UDP-glucuronate + 2 NADH + 2 H+ (R00286, EC 1.1.1.22). Catalysed by UDPglucose 6-dehydrogenase: I6G90_19960.
* Thiamin monophosphate => Thiamine. Thiamin monophosphate + H2O <=> Thiamine + Orthophosphate (R02135, EC 3.1.3.1). Catalysed by alkaline phosphatase: I6G90_02520, I6G90_02525.
* 8-Amino-7-(carboxyamino)nonanoate => Dethiobiotin. 8-Amino-7-(carboxyamino)nonanoate + ATP <=> Dethiobiotin + ADP + Orthophosphate (R12934, EC 6.3.3.3). Catalysed by dethiobiotin synthetase: bioD.
* Chorismate => 4-Amino-4-deoxychorismate. Chorismate + L-Glutamine <=> 4-Amino-4-deoxychorismate + L-Glutamate (R01716, EC 2.6.1.85). Catalysed by para-aminobenzoate synthetase component II: I6G90_10585; para-aminobenzoate synthetase component I: pabB (I6G90_04490).
* 4-Amino-4-deoxychorismate => 4-Aminobenzoate. 4-Amino-4-deoxychorismate <=> 4-Aminobenzoate + Pyruvate (R05553, EC 4.1.3.38). Catalysed by 4-amino-4-deoxychorismate lyase: pabC (I6G90_05330).
* GTP => 7,8-Dihydroneopterin 3'-triphosphate. GTP + H2O <=> 7,8-Dihydroneopterin 3'-triphosphate + Formate (R00424, EC 3.5.4.16). Catalysed by GTP cyclohydrolase IA: folE.
* 4-Methyl-5-(2-phosphooxyethyl)thiazole + 4-Amino-5-hydroxymethyl-2-methylpyrimidine diphosphate => Thiamin monophosphate. 4-Amino-5-hydroxymethyl-2-methylpyrimidine diphosphate + 4-Methyl-5-(2-phosphooxyethyl)thiazole <=> Diphosphate + Thiamin monophosphate (R03223, EC 2.5.1.3). Catalysed by hydroxymethylpyrimidine kinase / phosphomethylpyrimidine kinase / thiamine-phosphate diphosphorylase: thiE.
* NAD+ => NADP+. ATP + NAD+ <=> ADP + NADP+ (R00104, EC 2.7.1.23). Catalysed by NAD+ kinase: nadK (I6G90_01285).
* 6-Hydroxymethyl-7,8-dihydropterin diphosphate => N-[(7,8-Dihydropterin-6-yl)methyl]-4-(beta-D-ribofuranosyl)aniline 5'-phosphate. 6-Hydroxymethyl-7,8-dihydropterin diphosphate + 4-(beta-D-Ribofuranosyl)aniline 5'-phosphate <=> N-[(7,8-Dihydropterin-6-yl)methyl]-4-(beta-D-ribofuranosyl)aniline 5'-phosphate + Diphosphate (R10339, EC 2.5.1.105). Catalysed by 7,8-dihydropterin-6-yl-methyl-4-(beta-D-ribofuranosyl)aminobenzene 5'-phosphate synthase: I6G90_17210.
* Dihydrofolate <=> Folate. Dihydrofolate + NAD+ <=> Folate + NADH + H+ (R02235, EC 1.5.1.3). Catalysed by dihydrofolate reductase: folA.
* Folate => Tetrahydrofolate. Tetrahydrofolate + 2 NAD+ <=> Folate + 2 NADH + 2 H+ (R00937, EC 1.5.1.3). Catalysed by dihydrofolate reductase: folA.
* Tetrahydrofolate <=> THF-L-glutamate. ATP + Tetrahydrofolate + L-Glutamate <=> ADP + Orthophosphate + THF-L-glutamate (R00942, EC 6.3.2.17). Catalysed by dihydrofolate synthase / folylpolyglutamate synthase: folC.
* Folate => Tetrahydrofolate. Tetrahydrofolate + 2 NADP+ <=> Folate + 2 NADPH + 2 H+ (R00940, EC 1.5.1.3). Catalysed by dihydrofolate reductase: folA.
* Dihydrofolate <=> Folate. Dihydrofolate + NADP+ <=> Folate + NADPH + H+ (R02236, EC 1.5.1.3). Catalysed by dihydrofolate reductase: folA.
* UDP-glucuronate <=> UDP-D-galacturonate (R01385, EC 5.1.3.6). Catalysed by UDP-glucuronate 4-epimerase: I6G90_19955.
* 4-Amino-5-hydroxymethyl-2-methylpyrimidine => 4-Amino-2-methyl-5-(phosphooxymethyl)pyrimidine. ATP + 4-Amino-5-hydroxymethyl-2-methylpyrimidine <=> ADP + 4-Amino-2-methyl-5-(phosphooxymethyl)pyrimidine (R03471, EC 2.7.1.49). Catalysed by hydroxymethylpyrimidine kinase / phosphomethylpyrimidine kinase / thiamine-phosphate diphosphorylase: thiE.
* Enzyme N6-(dihydrolipoyl)lysine <=> Enzyme N6-(lipoyl)lysine. Enzyme N6-(dihydrolipoyl)lysine + NAD+ <=> Enzyme N6-(lipoyl)lysine + NADH + H+ (R07618, EC 1.8.1.4). Catalysed by dihydrolipoyl dehydrogenase: lpdA (I6G90_13900).
* Pyridoxal <=> Pyridoxal phosphate. ATP + Pyridoxal <=> ADP + Pyridoxal phosphate (R00174, EC 2.7.1.35). Catalysed by pyridoxine kinase: pdxY (I6G90_00030), pdxY (I6G90_06135).
* L-Methionine => S-Adenosyl-L-methionine. Orthophosphate + Diphosphate + S-Adenosyl-L-methionine <=> ATP + L-Methionine + H2O (R00177, EC 2.5.1.6). Catalysed by S-adenosylmethionine synthetase: I6G90_21170.
* Nicotinamide => Nicotinate. Nicotinamide + H2O <=> Nicotinate + Ammonia (R01268, EC 3.5.1.19). Catalysed by nicotinamidase/pyrazinamidase: I6G90_16785.
* Nicotinate => Nicotinate D-ribonucleotide. Nicotinate D-ribonucleotide + Diphosphate + ADP + Orthophosphate <=> Nicotinate + 5-Phospho-alpha-D-ribose 1-diphosphate + ATP + H2O + H+ (R01724, EC 6.3.4.21). Catalysed by nicotinate phosphoribosyltransferase: pncB (I6G90_16780).
* Cob(I)alamin => Cobamide coenzyme. ATP + Cob(I)alamin <=> Triphosphate + Cobamide coenzyme (R01492, EC 2.5.1.17). Catalysed by cob(I)alamin adenosyltransferase: I6G90_03565, I6G90_15150.
* Pyridoxine <=> Pyridoxine phosphate. ATP + Pyridoxine <=> ADP + Pyridoxine phosphate (R01909, EC 2.7.1.35). Catalysed by pyridoxine kinase: pdxY.
* 3-(4-Hydroxyphenyl)pyruvate => Homogentisate. 3-(4-Hydroxyphenyl)pyruvate + Oxygen <=> Homogentisate + CO2 (R02521, EC 1.13.11.27). Catalysed by 4-hydroxyphenylpyruvate dioxygenase: hppD (I6G90_07510).
* L-Cysteine => [Enzyme]-S-sulfanylcysteine. [Enzyme]-cysteine + L-Cysteine <=> [Enzyme]-S-sulfanylcysteine + L-Alanine (R07460, EC 2.8.1.7). Catalysed by cysteine desulfurase: I6G90_03175.
* Octanoic acid => [Lipoyl-carrier protein E2]-N6-octanoyl-L-lysine. ATP + Octanoic acid + Lipoyl-carrier protein E2 <=> [Lipoyl-carrier protein E2]-N6-octanoyl-L-lysine + AMP + Diphosphate (R12429, EC 6.3.1.20). Catalysed by lipoate---protein ligase: I6G90_01400.
* 7,8-Dihydrobiopterin => Tetrahydrobiopterin. Tetrahydrobiopterin + NADP+ <=> 7,8-Dihydrobiopterin + NADPH + H+ (R11765, EC 1.5.1.3). Catalysed by dihydrofolate reductase: folA.
* THF-polyglutamate <=> THF-polyglutamate. ATP + THF-polyglutamate(n) + L-Glutamate <=> ADP + Orthophosphate + THF-polyglutamate(n+1) (R04241, EC 6.3.2.17). Catalysed by dihydrofolate synthase / folylpolyglutamate synthase: folC.

Other genes on the map:
* I6G90_03155: SCP2 domain-containing protein [K24843]

Modules complete in this genome:
* Riboflavin biosynthesis, plants and bacteria, GTP => riboflavin/FMN/FAD (M00125)
* Tetrahydrofolate biosynthesis, GTP => THF (M00126)
* Thiamine biosynthesis, prokaryotes, AIR (+ DXP/tyrosine) => TMP/TPP (M00127)
* Adenine ribonucleotide biosynthesis, IMP => ADP,ATP (M00049)
* De novo pyrimidine biosynthesis, glutamine (+ PRPP) => UMP (M00051)
* Pyrimidine ribonucleotide biosynthesis, UMP => UDP/UTP,CDP/CTP (M00052)
* C1-unit interconversion, prokaryotes (M00140)
* NAD biosynthesis, aspartate => quinolinate => NAD (M00115)
* Menaquinone biosynthesis, chorismate (+ polyprenyl-PP) => menaquinol (M00116)
* Ubiquinone biosynthesis, prokaryotes, chorismate (+ polyprenyl-PP) => ubiquinol (M00117)
* Glutathione biosynthesis, glutamate => glutathione (M00118)
* Coenzyme A biosynthesis, pantothenate => CoA (M00120)
* Heme biosynthesis, plants and bacteria, glutamate => heme (M00121)
* Biotin biosynthesis, pimeloyl-ACP/CoA => biotin (M00123)
* Pyridoxal phosphate biosynthesis, erythrose-4P => pyridoxal-P (M00124)
* Siroheme biosynthesis, glutamyl-tRNA => siroheme (M00846)
* Lipoic acid biosynthesis, plants and bacteria, octanoyl-ACP => dihydrolipoyl-E2/H (M00881)
* Molybdenum cofactor biosynthesis, GTP => molybdenum cofactor (M00880)
* Ubiquinone biosynthesis, O2-independent, prokaryotes, chorismate (+ polyprenyl-PP) => ubiquinol (M00989)
